model (SysBioInra/RBApy): Alkaloid biosynthesis I
Organism: Arabidopsis thaliana
3 reactions.

- L-Tyrosine + 2-Oxoglutarate_c ⇌ 3-(4-Hydroxyphenyl)pyruvate + L-Glutamate_c in the cytosol. aspartate aminotransferase, cytoplasmic isozyme 2 / transaminase A (ASP4) (EC 2.6.1.57), no gene assigned.
- 3-(4-Hydroxyphenyl)pyruvate → 4-Hydroxyphenylacetaldehyde + CO2_c in the cytosol. 2,3-biphosphoglycerate-independent phosphoglycerate mutase family protein / phosphoglyceromutase family protein (EC 4.1.1.80), no gene assigned.
- L-Tyrosine → Tyramine + CO2_c in the cytosol. tyrosine decarboxylase, putative (EC 4.1.1.28), no gene assigned.